The Consensus Genome-Scale Metabolic Model of Yeast (hongzhonglu/digital_cell_course): Valine, leucine and isoleucine metabolism
Organism: Saccharomyces cerevisiae S288C
19 reactions and 10 genes.

1. 2-aceto-2-hydroxybutanoate synthase, EC 2.2.1.6
   2-oxobutanoate + H+ + pyruvate => (S)-2-acetyl-2-hydroxybutanoate + CO2  (mitochondrion)
   Genes: (ILV6 and ILV2) or ILV2
   Evidence: PMID 8972574

2. ketol-acid reductoisomerase (2-aceto-2-hydroxybutanoate), EC 1.1.1.86
   (S)-2-acetyl-2-hydroxybutanoate + H+ + NADPH => (2R,3R)-2,3-dihydroxy-3-methylpentanoate + NADP(+)  (mitochondrion)
   Genes: ILV5
   Evidence: PMID 3027658

3. dihydroxy-acid dehydratase (2,3-dihydroxy-3-methylpentanoate), EC 4.2.1.9
   (2R,3R)-2,3-dihydroxy-3-methylpentanoate => (S)-3-methyl-2-oxopentanoate + H2O  (mitochondrion)
   Genes: ILV3
   Evidence: PMID 14576278

4. isoleucine transaminase, EC 2.6.1.42
   2-oxoglutarate + L-isoleucine <=> (S)-3-methyl-2-oxopentanoate + L-glutamate  (mitochondrion)
   Genes: BAT1
   Evidence: PMID 8798704

5. leucine transaminase, EC 2.6.1.42
   2-oxoglutarate + L-leucine <=> 4-methyl-2-oxopentanoate + L-glutamate  (mitochondrion)
   Genes: BAT1
   Evidence: PMID 8798704

6. valine transaminase, mitochondiral, EC 2.6.1.42
   2-oxoglutarate + L-valine <=> 3-methyl-2-oxobutanoate + L-glutamate  (mitochondrion)
   Genes: BAT1
   Evidence: PMID 9748245

7. 2-isopropylmalate synthase, EC 2.3.3.13
   3-methyl-2-oxobutanoate + acetyl-CoA + H2O => 2-isopropylmalate + CoA + H+  (mitochondrion)
   Genes: LEU4
   Evidence: PMID 6090272

8. 2-isopropylmalate synthase, EC 2.3.3.13
   3-methyl-2-oxobutanoate + acetyl-CoA + H2O => 2-isopropylmalate + CoA + H+  (cytoplasm)
   Genes: LEU4 or LEU9
   Evidence: PMID 6090272

9. 2-isopropylmalate hydratase, EC 4.2.1.33
   2-isopropylmaleic acid + H2O <=> 2-isopropylmalate  (cytoplasm)
   Genes: LEU1
   Evidence: PMID 3071717

10. 2-oxo-4-methyl-3-carboxypentanoate decarboxylation, EC 2.6.1.42
   (2S)-2-isopropyl-3-oxosuccinate + H+ => 4-methyl-2-oxopentanoate + CO2  (mitochondrion)

11. 3-isopropylmalate dehydratase, EC 4.2.1.33
   (2R,3S)-3-isopropylmalate <=> 2-isopropylmaleic acid + H2O  (cytoplasm)
   Genes: LEU1
   Evidence: PMID 3071717

12. 3-isopropylmalate dehydrogenase, EC 1.1.1.85
   (2R,3S)-3-isopropylmalate + NAD => (2S)-2-isopropyl-3-oxosuccinate + H+ + NADH  (cytoplasm)
   Genes: LEU2
   Evidence: PMID 6297759

13. 2-oxo-4-methyl-3-carboxypentanoate decarboxylation, EC 2.6.1.42
   (2S)-2-isopropyl-3-oxosuccinate + H+ => 4-methyl-2-oxopentanoate + CO2  (cytoplasm)

14. leucine transaminase, EC 2.6.1.42
   2-oxoglutarate + L-leucine <=> 4-methyl-2-oxopentanoate + L-glutamate  (cytoplasm)
   Genes: BAT2
   Evidence: PMID 9748245

15. isoleucine transaminase, EC 2.6.1.42
   2-oxoglutarate + L-isoleucine <=> (S)-3-methyl-2-oxopentanoate + L-glutamate  (cytoplasm)
   Genes: BAT2
   Evidence: PMID 8798704

16. acetolactate synthase, EC 2.2.1.6
   H+ + 2 pyruvate => 2-acetyllactic acid + CO2  (mitochondrion)
   Genes: (ILV6 and ILV2) or ILV2
   Evidence: PMID 8972574

17. acetohydroxy acid isomeroreductase, EC 1.1.1.86
   2-acetyllactic acid + H+ + NADPH => (R)-2,3-dihydroxy-3-methylbutanoate + NADP(+)  (mitochondrion)
   Genes: ILV5
   Evidence: PMID 8972574

18. dihydroxy-acid dehydratase (2,3-dihydroxy-3-methylbutanoate), EC 4.2.1.9
   (R)-2,3-dihydroxy-3-methylbutanoate => 3-methyl-2-oxobutanoate + H2O  (mitochondrion)
   Genes: ILV3
   Evidence: PMID 14576278

19. (2R,3S)-3-methylmalate:NAD+ oxidoreductase, EC 1.1.1.-, 1.1.1.85
   NAD + (2R,3S)-3-methylmalate => 2-oxobutanoate + CO2 + NADH  (cytoplasm)
   Note: metabolites observed in metabolomics data (PR #156)